AGORA2 Escherichia coli KTE178: Starch and sucrose metabolism
Organism: Escherichia coli KTE178
20 reactions and 14 genes.

1. Amylomaltase (maltotriose), EC 2.4.1.25
   Maltose + maltotriose => D-glucose + Maltotetraose  (cytosol)
   Genes: A137_RS03810
   MetaNetX MNXR94163

2. Maltose phosphorylase, EC 2.4.1.8
   Maltose + phosphate <=> beta D-Glucose 1-phosphate + D-glucose  (cytosol)
   Genes: A137_RS14755 and A137_RS14755
   MetaNetX MNXR93724

3. alpha,alpha-Trehalose:orthophosphate beta-D-glucosyltransferase, EC 2.4.1.64
   phosphate + Trehalose <=> beta D-Glucose 1-phosphate + D-glucose  (cytosol)
   Genes: A137_RS14755 and A137_RS14755
   MetaNetX MNXR93767

4. Amylomaltase (maltotetraose), EC 2.4.1.25
   Maltose + Maltotetraose => D-glucose + maltopentaose  (cytosol)
   Genes: A137_RS03810
   MetaNetX MNXR94164

5. Amylomaltase (maltopentaose), EC 2.4.1.25
   Maltose + maltopentaose => D-glucose + Maltohexaose  (cytosol)
   Genes: A137_RS03810
   MetaNetX MNXR94165

6. Amylomaltase (maltohexaose), EC 2.4.1.25
   Maltose + Maltohexaose => D-glucose + maltoheptaose  (cytosol)
   Genes: A137_RS03810
   MetaNetX MNXR94166

7. Maltodextrin phosphorylase (maltoheptaose), EC 2.4.1.1
   maltoheptaose + phosphate <=> D-Glucose 1-phosphate + Maltohexaose  (cytosol)
   Genes: A137_RS03805
   MetaNetX MNXR39736

8. Maltodextrin phosphorylase (maltopentaose), EC 2.4.1.1
   maltopentaose + phosphate <=> D-Glucose 1-phosphate + Maltotetraose  (cytosol)
   Genes: A137_RS03805
   MetaNetX MNXR83380

9. Maltodextrin phosphorylase (maltohexaose), EC 2.4.1.1
   Maltohexaose + phosphate <=> D-Glucose 1-phosphate + maltopentaose  (cytosol)
   Genes: A137_RS03805
   MetaNetX MNXR39735

10. 1,4-beta-D-Glucan glucohydrolase, reversible, EC 3.2.1.21
   cellobiose + H2O <=> 2 beta D-glucose  (cytosol)
   Genes: A137_RS10435
   MetaNetX MNXR14507

11. glycogen synthase (ADPGlc), EC 2.4.1.21
   ADP alpha-D-glucoside(2-) => ADP + Glycogen + H+  (cytosol)
   Genes: A137_RS03745
   MetaNetX MNXR80378

12. glycogen phosphorylase
   Glycogen + phosphate => D-Glucose 1-phosphate  (cytosol)
   Genes: A137_RS03805 or A137_RS03750
   MetaNetX MNXR93939

13. Alpha-Glucosidase, EC 3.2.1.20
   H2O + Maltose => 2 D-glucose  (cytosol)
   Genes: A137_RS19990
   KEGG R00028; MetaNetX MNXR101350

14. maltose-6-phosphate hydrolase, EC 3.2.1.122
   H2O + Maltose 6-phosphate => D-Glucose 6-phosphate + D-glucose  (cytosol)
   MetaNetX MNXR93691

15. alpha,alpha-trehalose-phosphate synthase (UDP-forming), EC 2.4.1.15
   D-Glucose 6-phosphate + UDPglucose => H+ + alpha,alpha-Trehalose 6-phosphate + UDP  (cytosol)
   Genes: A137_RS12040
   MetaNetX MNXR69996

16. trehalose-6-phosphate hydrolase, EC 3.2.1.93
   H2O + alpha,alpha-Trehalose 6-phosphate => D-Glucose 6-phosphate + D-glucose  (cytosol)
   Genes: A137_RS23045
   MetaNetX MNXR93690

17. trehalose-phosphatase, EC 3.1.3.12
   H2O + alpha,alpha-Trehalose 6-phosphate => phosphate + Trehalose  (cytosol)
   Genes: A137_RS12035
   MetaNetX MNXR5121

18. Alpha, Alpha-Trehalase, EC 3.2.1.28
   H2O + Trehalose => 2 D-glucose  (cytosol)
   Genes: A137_RS15475 or A137_RS03270
   KEGG R06103; MetaNetX MNXR95163

19. maltose O-acetyltransferase, EC 2.3.1.79
   Acetyl-CoA + Maltose <=> Acetyl-maltose + CoA  (cytosol)
   Genes: A137_RS19715
   MetaNetX MNXR3392

20. UDPglucose Pyrophosphohydrolase, EC 3.6.1.45, 3.6.1.8, 3.6.1.9
   H2O + UDPglucose => D-Glucose 1-phosphate + 2 H+ + UMP  (cytosol)
   Genes: A137_RS19610
   KEGG R00287; MetaNetX MNXR105070